One subsystem of Mergem of iABA974 (mergem v1.1.0) (AzizBenA/iABA974_SoF1_GEM), a genome-scale metabolic model of an organism or community that the file does not name: 6 reactions and 1 gene.
The model file names no subsystems; reactions are grouped by the subsystem or pathway that their identifiers have in BiGG, VMH, KEGG or MetaCyc, so a group may be only a fragment of its pathway.

1. NADH hydratase
   H2O + NADH -> (R)-NADHX  (cytosol)
   Genes: none (spontaneous)

2. NADHX epimerase
   Adenosine 5'-(3-{5-[(2S)-5-carbamoyl-2-hydroxy-3,4-dihydropyridin-1-yl]-5-deoxy-?-D-ribofuranosyl} dihydrogen diphosphate) <-> (R)-NADHX  (cytosol)
   Genes: AAFOLC_16625

3. NADHX dehydratase
   ADP + Adenosine 5'-(3-{5-[(2S)-5-carbamoyl-2-hydroxy-3,4-dihydropyridin-1-yl]-5-deoxy-?-D-ribofuranosyl} dihydrogen diphosphate) -> AMP + H+ + NADH + Phosphate  (cytosol)
   Genes: AAFOLC_16625

4. NADPH hydratase
   H2O + NADPH -> (R)-NADPHX  (cytosol)
   Genes: none (spontaneous)

5. NADPHX epimerase
   (R)-NADPHX <-> (S)-NADPHX  (cytosol)
   Genes: AAFOLC_16625

6. NADPHX dehydratase
   ADP + (S)-NADPHX -> AMP + H+ + NADPH + Phosphate  (cytosol)
   Genes: AAFOLC_16625

Subsystem: Metabolite Repair